Pathway: Riboflavin metabolism - Thermaerobacter sp. PB12/4term
KEGG pathway thep00740
Organism: Thermaerobacter sp. PB12/4term (Prokaryotes > Bacteria > Clostridia > Thermaerobacter)
The steps and any description are KEGG's general ones. This genome's genes are matched to them by orthology.
Class: Metabolism > Metabolism of cofactors and vitamins

[Riboflavin biosynthesis, plants and bacteria, GTP => riboflavin/FMN/FAD (module M00125, partly present)]
(1) GTP => 2,5-Diamino-6-(5-phospho-D-ribosylamino)pyrimidin-4(3H)-one. GTP + 4 H2O <=> Formate + 2,5-Diamino-6-(5-phospho-D-ribosylamino)pyrimidin-4(3H)-one + 2 Orthophosphate (R00425, EC 3.5.4.25). Catalysed by 3,4-dihydroxy 2-butanone 4-phosphate synthase / GTP cyclohydrolase II: ribB (DYI95_007090).
(2) 2,5-Diamino-6-(5-phospho-D-ribosylamino)pyrimidin-4(3H)-one => 5-Amino-6-(5'-phosphoribosylamino)uracil. 2,5-Diamino-6-(5-phospho-D-ribosylamino)pyrimidin-4(3H)-one + H2O <=> 5-Amino-6-(5'-phosphoribosylamino)uracil + Ammonia (R03459, EC 3.5.4.26). Catalysed by diaminohydroxyphosphoribosylaminopyrimidine deaminase / 5-amino-6-(5-phosphoribosylamino)uracil reductase: ribD (DYI95_009840).
(3) 5-Amino-6-(5'-phosphoribosylamino)uracil => 5-Amino-6-(5'-phospho-D-ribitylamino)uracil. 5-Amino-6-(5'-phospho-D-ribitylamino)uracil + NADP+ <=> 5-Amino-6-(5'-phosphoribosylamino)uracil + NADPH + H+ (R03458, EC 1.1.1.193). Catalysed by diaminohydroxyphosphoribosylaminopyrimidine deaminase / 5-amino-6-(5-phosphoribosylamino)uracil reductase: ribD.
(4) 5-Amino-6-(5'-phospho-D-ribitylamino)uracil => 5-Amino-6-(1-D-ribitylamino)uracil. 5-Amino-6-(5'-phospho-D-ribitylamino)uracil + H2O <=> 5-Amino-6-(1-D-ribitylamino)uracil + Orthophosphate (R07280, EC 3.1.3.104). Catalysed by 5-amino-6-(5-phospho-D-ribitylamino)uracil phosphatase: DYI95_000730.
(5) New starting compound: D-Ribulose 5-phosphate => L-3,4-Dihydroxybutan-2-one 4-phosphate. D-Ribulose 5-phosphate <=> L-3,4-Dihydroxybutan-2-one 4-phosphate + Formate (R07281, EC 4.1.99.12). Catalysed by 3,4-dihydroxy 2-butanone 4-phosphate synthase / GTP cyclohydrolase II: ribB.
(6) 5-Amino-6-(1-D-ribitylamino)uracil + L-3,4-Dihydroxybutan-2-one 4-phosphate => 6,7-Dimethyl-8-(D-ribityl)lumazine. 5-Amino-6-(1-D-ribitylamino)uracil + L-3,4-Dihydroxybutan-2-one 4-phosphate <=> 6,7-Dimethyl-8-(D-ribityl)lumazine + 2 H2O + Orthophosphate (R04457, EC 2.5.1.78). Catalysed by 6,7-dimethyl-8-ribityllumazine synthase: DYI95_009835, DYI95_007085.
(7) 6,7-Dimethyl-8-(D-ribityl)lumazine => Riboflavin. Reaction R00066. No gene is listed for this step.
(8) Riboflavin => FMN. ATP + Riboflavin <=> ADP + FMN (R00549, EC 2.7.1.26). Catalysed by riboflavin kinase / FMN adenylyltransferase: DYI95_005090.
(9) FMN => FAD. ATP + FMN <=> Diphosphate + FAD (R00161, EC 2.7.7.2). Catalysed by riboflavin kinase / FMN adenylyltransferase: DYI95_005090.

[Further reactions]
Dimethylallyl diphosphate => Dimethylallyl phosphate. Dimethylallyl diphosphate + H2O <=> Dimethylallyl phosphate + Orthophosphate (R12896, EC 3.6.1.-). Catalysed by ADP-ribose diphosphatase: DYI95_005725.
Prenol => Dimethylallyl phosphate. Prenol + ATP <=> Dimethylallyl phosphate + ADP (R12897, EC 2.7.1.-). Catalysed by hydroxyethylthiazole kinase: thiM (DYI95_009790).

[Compounds on the reference map, across all species]
FAD; GTP; FMN; D-Ribulose 5-phosphate; Dimethylallyl diphosphate; Riboflavin; Ribitol; Reduced riboflavin; 5-Amino-6-(5'-phosphoribosylamino)uracil; 2,5-Diamino-6-(5-phospho-D-ribosylamino)pyrimidin-4(3H)-one; FADH2; Prenol; Lumichrome; Reduced FMN; Dimethylbenzimidazole; 6,7-Dimethyl-8-(D-ribityl)lumazine; 5-Amino-6-(5'-phospho-D-ribitylamino)uracil; 5-Amino-6-(1-D-ribitylamino)uracil; 7-Hydroxy-6-methyl-8-ribityllumazine; L-3,4-Dihydroxybutan-2-one 4-phosphate; 2-Amino-5-formylamino-6-(5-phospho-D-ribosylamino)pyrimidin-4(3H)-one; 2,5-Diamino-6-(5-phospho-D-ribitylamino)pyrimidin-4(3H)-one; Dimethylallyl phosphate; Prenylated FMNH2

[Related pathways]
Pentose phosphate pathway; Pentose and glucuronate interconversions; Purine metabolism; Porphyrin metabolism; Terpenoid backbone biosynthesis
